One subsystem of Lahtvee2016 - Automatically generated model for S. cerevisiae - temp36_2 (BioModels MODEL1511100026), a genome-scale metabolic model of Saccharomyces cerevisiae: 33 reactions.

1. Aldehyde dehydrogenase [NAD(P)+] 1, EC 1.2.1.5
   NAD(+) + acetaldehyde + H2O => NADH + acetate  (cytosol)

2. Phospho-2-keto-3-deoxyheptonate aldolase, EC 2.5.1.54
   phosphoenolpyruvate + D-erythrose 4-phosphate + H2O => 2-dehydro-3-deoxy-D-arabino-heptonate 7-phosphate + phosphate  (cytosol)

3. 3-dehydroquinate synthase, EC 4.2.3.4
   2-dehydro-3-deoxy-D-arabino-heptonate 7-phosphate => 3-dehydroquinate + phosphate  (cytosol)

4. 3-dehydroquinate dehydratase, EC 4.2.1.10
   3-dehydroquinate => 3-dehydroshikimate + H2O  (cytosol)

5. Shikimate dehydrogenase, EC 1.1.1.25
   NADPH + 3-dehydroshikimate => NADP(+) + shikimate  (cytosol)

6. Magnesium-activated aldehyde dehydrogenase, cytosolic, EC 1.2.1.3
   NADP(+) + acetaldehyde + H2O => NADPH + acetate  (cytosol)

7. Prephenate dehydrogenase [NADP+], EC 1.3.1.13
   prephenate + NADP(+) => NADPH + 3-(4-hydroxyphenyl)pyruvate + CO2  (cytosol)

8. Aspartate aminotransferase, mitochondrial, EC 2.6.1.1
   L-glutamate + 3-(4-hydroxyphenyl)pyruvate <=> 2-oxoglutarate + L-tyrosine  (cytosol)

9. Aromatic amino acid aminotransferase 2, EC 2.6.1.-
   L-glutamate + phenylpyruvate <=> 2-oxoglutarate + L-phenylalanine  (cytosol)

10. Aromatic amino acid aminotransferase 1, EC 2.6.1.-
   L-glutamate + 3-(4-hydroxyphenyl)pyruvate => 2-oxoglutarate + L-tyrosine  (cytosol)

11. Shikimate kinase, EC 2.7.1.71
   ATP + shikimate => ADP + shikimate 3-phosphate  (cytosol)

12. 3-phosphoshikimate 1-carboxyvinyltransferase, EC 2.5.1.19
   phosphoenolpyruvate + shikimate 3-phosphate => 5-O-(1-carboxyvinyl)-3-phosphoshikimate + phosphate  (cytosol)

13. Chorismate synthase, EC 4.2.3.5
   5-O-(1-carboxyvinyl)-3-phosphoshikimate => chorismate + phosphate  (cytosol)

14. Chorismate mutase, EC 5.4.99.5
   chorismate => prephenate  (cytosol)

15. Prephenate dehydratase, EC 4.2.1.51
   prephenate => phenylpyruvate + CO2 + H2O  (cytosol)

16. Prephanate dehydrogenase, EC 1.3.1.12
   prephenate + NAD(+) => NADH + 3-(4-hydroxyphenyl)pyruvate + CO2  (cytosol)

17. Anthranilate synthase component 1, EC 4.1.3.27
   chorismate + L-glutamine => pyruvate + L-glutamate + anthranilate  (cytosol)

18. Anthranilate phosphoribosyltransferase, EC 2.4.2.18
   5-phospho-alpha-D-ribose 1-diphosphate + anthranilate => N-(5-phospho-D-ribosyl)anthranilate + diphosphate  (cytosol)

19. N-(5'-phosphoribosyl)anthranilate isomerase, EC 5.3.1.24
   N-(5-phospho-D-ribosyl)anthranilate => 1-(2-carboxyphenylamino)-1-deoxy-D-ribulose 5-phosphate  (cytosol)

20. Indole-3-glycerol phosphate synthase, EC 4.1.1.48
   1-(2-carboxyphenylamino)-1-deoxy-D-ribulose 5-phosphate => 1-(indol-3-yl)glycerol 3-phosphate + CO2 + H2O  (cytosol)

21. Tryptophan synthase, EC 4.2.1.20
   1-(indol-3-yl)glycerol 3-phosphate + L-serine => L-tryptophan + D-glyceraldehyde 3-phosphate + H2O  (cytosol)

22. Indoleamine 2,3-dioxygenase family protein, EC 1.13.11.-
   L-tryptophan + O2 => L-formylkynurenine  (cytosol)

23. Kynurenine formamidase, EC 3.5.1.9
   L-formylkynurenine + H2O => L-kynurenine + formate  (cytosol)

24. Kynurenine 3-monooxygenase, EC 1.14.13.9
   L-kynurenine + NADPH + O2 => 3-hydroxykynurenine + NADP(+) + H2O  (cytosol)

25. Kynureninase, EC 3.7.1.3
   3-hydroxykynurenine + H2O => L-alanine + 3-hydroxyanthranilate  (cytosol)

26. 3-hydroxyanthranilate 3,4-dioxygenase, EC 1.13.11.6
   3-hydroxyanthranilate + O2 => 2-amino-3-carboxymuconate semialdehyde  (cytosol)

27. Picolinic acid decarboxylase, EC 4.1.1.45
   2-amino-3-carboxymuconate semialdehyde => 2-aminomuconic 6-semialdehyde + CO2  (cytosol)

28. Hypothetical enzyme, EC 1.2.1.32
   NAD(+) + 2-aminomuconic 6-semialdehyde + H2O => NADH + 2-aminomuconate  (cytosol)

29. Hypothetical enzyme, EC 1.5.1.-
   NADPH + 2-aminomuconate + H2O => NADP(+) + 2-oxoadipate + NH3  (cytosol)

30. Kynureninase, EC 3.7.1.3
   L-kynurenine + H2O => L-alanine + anthranilate  (cytosol)

31. Catalase T, EC 1.11.1.6
   2 hydrogen peroxide => O2 + 2 H2O  (cytosol)

32. Potassium-activated aldehyde dehydrogenase, mitochondrial, EC 1.2.1.3
   NAD(+) [mitochondria] + acetaldehyde [mitochondria] + H2O [cytosol] => NADH [mitochondria] + acetate [mitochondria]

33. Potassium-activated aldehyde dehydrogenase, mitochondrial, EC 1.2.1.3
   NADP(+) [mitochondria] + acetaldehyde [mitochondria] + H2O [cytosol] => NADPH [mitochondria] + acetate [mitochondria]

Subsystem: Phenylalanine, tyrosine, and tryptophan biosynthesis (aromatic amino acids)